# Mycolic acid biosynthesis - Brevundimonas sp. DS20
KEGG pathway brd00074
Organism: Brevundimonas sp. DS20 (Prokaryotes > Bacteria > Alphaproteobacteria > Brevundimonas)
Projected from a reference pathway through KEGG orthologs, so not all of it need apply to this organism.
Class: Metabolism > Lipid metabolism

Mycolic acids are alpha-alkyl, beta-hydroxy long-chain fatty acids, which are essential components of the cell walls of mycobacteria and related bacteria such as Nocardia and Rhodococcus. The structures of mycolic acids are composed of a meromycolic chain and an alpha-branch. Functional groups and carbon chain lengths vary depending on the genus, species and strain levels of bacteria. Corynebacteria also synthesize mycolic acids, called corynomycolic acids, which are shorter and less modified than mycobacterial mycolic acids. In mycobacteria, the biosynthetic pathway starts with de novo synthesis and elongation of fatty acids by FAS I and FAS II, respectively. FAS II products undergo further elongation, desaturation and modification to produce meromycolic acids, while carboxylation of very-long-chain acyl-CoA further elongated by FAS I yields carboxyacyl-CoA (alpha-branch). Mycolic beta-ketoester formed by condensation of the activated meromycolic chain and the carboxylated acyl chain, upon reduction, leads to the mature mycolate, TMM (trehalose monomycolate). Mycolyltransferase (Ag85) then catalyzes the transfer of a mycolate from TMM to the cell wall arabinogalactan and to other TMMs to form mAGP and TDM (trehalose dimycolate), respectively.

Reactions:
* Malonyl-CoA + Acyl-carrier protein => Malonyl-[acyl-carrier protein]. Malonyl-CoA + Acyl-carrier protein <=> CoA + Malonyl-[acyl-carrier protein] (R01626, EC 2.3.1.39). Catalysed by [acyl-carrier-protein] S-malonyltransferase: JL11_11770.
* Apo-[acyl-carrier protein] => Acyl-carrier protein. CoA + Apo-[acyl-carrier protein] <=> Adenosine 3',5'-bisphosphate + Acyl-carrier protein (R01625, EC 2.7.8.7). Catalysed by holo-[acyl-carrier protein] synthase: JL11_11185.

Other genes on the map:
* JL11_11760: acyl carrier protein [K02078]
